Glycerophospholipid metabolism in an organism or community that the file does not name
Subsystem of B. uniformis ATCC 8492 (complicatedZ/CGP), a genome-scale metabolic model of an organism or community that the file does not name. It holds 5 reactions and 4 genes.
The model file names no subsystems; reactions are grouped by the subsystem or pathway that their identifiers have in BiGG, VMH, KEGG or MetaCyc, so a group may be only a fragment of its pathway.

reaction | equation | compartment | EC | gene rule | PMID
rxn00758_c0: sn-Glycero-3-phosphocholine glycerophosphohydrolase | H2O + Glycerophosphocholine -> H+ + Glycerol-3-phosphate + Choline | cytosol | 3.1.4.2, 3.1.4.46 | FBBAKNMD_00747 or FBBAKNMD_01997 | -
rxn00612_c0: sn-Glycerol-3-phosphate:NADP+ 2-oxidoreductase | NADP + Glycerol-3-phosphate <-> NADPH + H+ + Glycerone-phosphate | cytosol | 1.1.1.94 | FBBAKNMD_02265 | -
rxn00611_c0: sn-Glycerol-3-phosphate:NAD+ 2-oxidoreductase | NAD + Glycerol-3-phosphate <-> NADH + H+ + Glycerone-phosphate | cytosol | 1.1.1.8, 1.1.1.94 | FBBAKNMD_02265 | -
rxn00621_c0: CTP:sn-glycerol-3-phosphate cytidylyltransferase | CTP + Glycerol-3-phosphate -> PPi + CDPglycerol | cytosol | 2.7.7.39 | FBBAKNMD_01390 | -
rxn01073_c0: sn-Glycero-3-phosphoethanolamine glycerophosphohydrolase | H2O + Glycerophosphoethanolamine -> H+ + Glycerol-3-phosphate + Aminoethanol | cytosol | 3.1.4.2, 3.1.4.46 | FBBAKNMD_00747 or FBBAKNMD_01997 | -

Genes: FBBAKNMD_02265, FBBAKNMD_00747, FBBAKNMD_01997, FBBAKNMD_01390